Gut microbiome atlas model msp_0610: Lysine degradation
Organism: Fusobacterium nucleatum subsp. animalis (metagenomic species pangenome msp_0610)
7 reactions.
The model file names no subsystems; reactions are grouped by the subsystem or pathway that their identifiers have in BiGG, VMH, KEGG or MetaCyc, so a group may be only a fragment of its pathway.

1. L-Lysine 2,3-aminomutase, EC 5.4.3.2
   L-Lysine <=> L-beta-Lysine  (cytosol)

2. (3S)-3,6-Diaminohexanoate 5,6-aminomutase, EC 5.4.3.3
   L-beta-Lysine <=> (3S,5S)-3,5-Diaminocaproate  (cytosol)

3. L-Lysine carboxy-lyase, EC 4.1.1.18
   L-Lysine + H+ => CO2 + Cadaverine  (cytosol)

4. Butanoyl-CoA:acetoacetate CoA-transferase, EC 2.8.3.9
   Butyryl-CoA + Acetoacetate <=> Butyrate + Acetoacetyl-CoA  (cytosol)

5. L-3-Aminobutyryl-CoA ammonia-lyase, EC 4.3.1.14
   L-3-Aminobutyryl-CoA => NH3 + Crotonyl-CoA  (cytosol)

6. 4-Trimethylammoniobutanal:NAD+ 1-oxidoreductase, EC 1.2.1.3, 1.2.1.47
   H2O + NAD + 4-Trimethylammoniobutanal => NADH + 2 H+ + gamma-butyrobetaine  (cytosol)

7. L-erythro-3,5-diaminohexanoate:NAD+ oxidoreductase (deaminating), EC 1.4.1.11
   NADH + NH3 + H+ + (S)-5-Amino-3-oxohexanoate => H2O + NAD + (3S,5S)-3,5-Diaminocaproate  (cytosol)